Arginine and proline metabolism in Aspergillus oryzae
Subsystem of all_models_refined (auz107/DS_Lab), a genome-scale metabolic model of Aspergillus oryzae. It holds 62 reactions and 47 genes.

- S-adenosyl-L-methionine_C15H22N6O5S ⇌ CO2_CO2 + S-adenosylmethioninamine_C14H23N6O3S. S-adenosylmethionine decarboxylase, encoded by AO090102000577.
- S-adenosylmethioninamine_C14H23N6O3S + putrescine_C4H12N2 → 5'-S-methyl-5'-thioadenosine_C11H15N5O3S + spermidine_C7H19N3. Spermidine synthase, encoded by AO090012000528.
- S-adenosylmethioninamine_C14H23N6O3S + spermidine_C7H19N3 → 5'-S-methyl-5'-thioadenosine_C11H15N5O3S + spermine_C10H26N4. Spermidine synthase, encoded by AO090012000528.
- spermidine_C7H19N3 + ubiquinone → trimethylenediamine_C3H10N2 + ubiquinol. Deoxyhypusine synthase, encoded by AO090003001350.
- L-glutamate 5-semialdehyde_C5H9NO3 ⇌ H2O_H2O + (S)-1-pyrroline-5-carboxylate_C5H7NO2. Spontaneous conversion, no gene assigned.
- FAD_C27H33N9O15P2 + L-proline_C5H9NO2 → FADH2_C27H35N9O15P2 + (S)-1-pyrroline-5-carboxylate_C5H7NO2. Proline dehydrogenase, encoded by AO090001000550.
- trans-4-hydroxy-L-proline_C5H9NO3 + NAD(+)_C21H27N7O14P2 → NADH_C21H29N7O14P2 + L-1-pyrroline-3-hydroxy-5-carboxylate_C5H7NO3. Delta-1-Pyrroline-5-carboxylate dehydrogenase, encoded by AO090001000549.
- trans-4-hydroxy-L-proline_C5H9NO3 + NAD(+)_C21H27N7O14P2 → NADH_C21H29N7O14P2 + L-1-pyrroline-3-hydroxy-5-carboxylate_C5H7NO3. Delta-1-Pyrroline-5-carboxylate dehydrogenase, encoded by AO090206000121.
- trans-4-hydroxy-L-proline_C5H9NO3 + NAD(+)_C21H27N7O14P2 → NADH_C21H29N7O14P2 + L-1-pyrroline-3-hydroxy-5-carboxylate_C5H7NO3. Delta-1-Pyrroline-5-carboxylate dehydrogenase, encoded by AO090005000037.
- trans-4-hydroxy-L-proline_C5H9NO3 + NAD(+)_C21H27N7O14P2 → NADH_C21H29N7O14P2 + L-1-pyrroline-3-hydroxy-5-carboxylate_C5H7NO3. Delta-1-Pyrroline-5-carboxylate dehydrogenase, encoded by AO090012000606.
- NADPH_C21H30N7O17P3 + L-1-pyrroline-3-hydroxy-5-carboxylate_C5H7NO3 → trans-4-hydroxy-L-proline_C5H9NO3 + NADP(+)_C21H28N7O17P3. Pyrroline-5-carboxylate reductase, encoded by AO090012000119.
- NADPH_C21H30N7O17P3 + L-1-pyrroline-3-hydroxy-5-carboxylate_C5H7NO3 → trans-4-hydroxy-L-proline_C5H9NO3 + NADP(+)_C21H28N7O17P3. Pyrroline-5-carboxylate reductase, encoded by AO090120000046.
- NADPH_C21H30N7O17P3 + L-1-pyrroline-3-hydroxy-5-carboxylate_C5H7NO3 → trans-4-hydroxy-L-proline_C5H9NO3 + NADP(+)_C21H28N7O17P3. Pyrroline-5-carboxylate reductase, encoded by AO090005000035.
- NADPH_C21H30N7O17P3 + L-1-pyrroline-3-hydroxy-5-carboxylate_C5H7NO3 → trans-4-hydroxy-L-proline_C5H9NO3 + NADP(+)_C21H28N7O17P3. Pyrroline-5-carboxylate reductase, encoded by AO090206000124.
- NADH_C21H29N7O14P2 + L-1-pyrroline-3-hydroxy-5-carboxylate_C5H7NO3 → trans-4-hydroxy-L-proline_C5H9NO3 + NAD(+)_C21H27N7O14P2. Pyrroline-5-carboxylate reductase, encoded by AO090012000119.
- NADH_C21H29N7O14P2 + L-1-pyrroline-3-hydroxy-5-carboxylate_C5H7NO3 → trans-4-hydroxy-L-proline_C5H9NO3 + NAD(+)_C21H27N7O14P2. Pyrroline-5-carboxylate reductase, encoded by AO090120000046.
- NADH_C21H29N7O14P2 + L-1-pyrroline-3-hydroxy-5-carboxylate_C5H7NO3 → trans-4-hydroxy-L-proline_C5H9NO3 + NAD(+)_C21H27N7O14P2. Pyrroline-5-carboxylate reductase, encoded by AO090005000035.
- NADH_C21H29N7O14P2 + L-1-pyrroline-3-hydroxy-5-carboxylate_C5H7NO3 → trans-4-hydroxy-L-proline_C5H9NO3 + NAD(+)_C21H27N7O14P2. Pyrroline-5-carboxylate reductase, encoded by AO090206000124.
- acetyl-CoA_C23H38N7O17P3S + L-glutamate_C5H9NO4 → coenzyme A_C21H36N7O16P3S + N-acetyl-L-glutamate_C7H11NO5. N-acetylglutamate synthase, encoded by AO090701000729.
- ATP_C10H16N5O13P3 + N-acetyl-L-glutamate_C7H11NO5 → ADP_C10H15N5O10P2 + N-acetyl-L-gamma-glutamyl phosphate_C7H12NO8P. Acetylglutamate kinase, encoded by AO090026000498.
- NADPH_C21H30N7O17P3 + N-acetyl-L-gamma-glutamyl phosphate_C7H12NO8P → NADP(+)_C21H28N7O17P3 + N-acetyl-L-glutamate 5-semialdehyde_C7H11NO4 + phosphate_H3O4P. N-acetyl-y-glutamyl-phosphate reductase, encoded by Chr4_SC012_1076984-1077358.
- L-glutamate 5-semialdehyde_C5H9NO3 + NADP(+)_C21H28N7O17P3 → L-glutamate_C5H9NO4 + NADPH_C21H30N7O17P3. Delta-1-Pyrroline-5-carboxylate dehydrogenase, encoded by AO090001000549.
- L-glutamate_C5H9NO4 + N-acetyl-L-glutamate 5-semialdehyde_C7H11NO4 → 2-oxoglutarate_C5H6O5 + N2-acetyl-L-ornithine_C7H14N2O3. Acetylornithine aminotransferase, encoded by AO090026000394.
- L-glutamate_C5H9NO4 + N2-acetyl-L-ornithine_C7H14N2O3 → N-acetyl-L-glutamate_C7H11NO5 + L-ornithine_C5H12N2O2. N-acetylglutamate synthase, encoded by AO090701000729.
- ATP_C10H16N5O13P3 + N-acetyl-L-glutamate_C7H11NO5 → ADP_C10H15N5O10P2 + N-acetyl-L-gamma-glutamyl phosphate_C7H12NO8P. Acetylglutamate kinase, encoded by AO090026000149.
- ATP_C10H16N5O13P3 + N-acetyl-L-glutamate_C7H11NO5 → ADP_C10H15N5O10P2 + N-acetyl-L-gamma-glutamyl phosphate_C7H12NO8P. Acetylglutamate kinase, encoded by ZY111420.
- ATP_C10H16N5O13P3 + N-acetyl-L-glutamate_C7H11NO5 → ADP_C10H15N5O10P2 + N-acetyl-L-gamma-glutamyl phosphate_C7H12NO8P. Acetylglutamate kinase, encoded by ZY086694.
- carbamoyl phosphate_CH4NO5P + L-ornithine_C5H12N2O2 → L-citrulline_C6H13N3O3 + phosphate_H3O4P. Ornithine carbamoyltransferase, encoded by AO090023000856.
- L-ornithine_C5H12N2O2 → CO2_CO2 + putrescine_C4H12N2. Ornithine decarboxylase, encoded by AO090026000097.
- L-ornithine_C5H12N2O2 → CO2_CO2 + putrescine_C4H12N2. Ornithine decarboxylase, encoded by AO090701000513.
- L-glutamate 5-semialdehyde_C5H9NO3 + NADP(+)_C21H28N7O17P3 → L-glutamate_C5H9NO4 + NADPH_C21H30N7O17P3. Delta-1-Pyrroline-5-carboxylate dehydrogenase, encoded by AO090206000121.
- L-glutamate 5-semialdehyde_C5H9NO3 + NADP(+)_C21H28N7O17P3 → L-glutamate_C5H9NO4 + NADPH_C21H30N7O17P3. Delta-1-Pyrroline-5-carboxylate dehydrogenase, encoded by AO090005000037.
- L-glutamate 5-semialdehyde_C5H9NO3 + NADP(+)_C21H28N7O17P3 → L-glutamate_C5H9NO4 + NADPH_C21H30N7O17P3. Delta-1-Pyrroline-5-carboxylate dehydrogenase, encoded by AO090012000606.
- H2O_H2O + N2-acetyl-L-ornithine_C7H14N2O3 → acetate_C2H4O2 + L-ornithine_C5H12N2O2. Acetylornithine deacetylase, encoded by AO090005001109.
- 2-oxoglutarate_C5H6O5 + L-ornithine_C5H12N2O2 → L-glutamate_C5H9NO4 + L-glutamate 5-semialdehyde_C5H9NO3. Ornithine aminotransferase, encoded by AO090023000546.
- ATP_C10H16N5O13P3 + L-glutamate_C5H9NO4 → ADP_C10H15N5O10P2 + D-alpha-glutamyl phosphate_C5H10NO7P. Glutamate 5-kinase, encoded by AO090011000935.
- D-alpha-glutamyl phosphate_C5H10NO7P + NADPH_C21H30N7O17P3 → L-glutamate 5-semialdehyde_C5H9NO3 + phosphate_H3O4P + NADP(+)_C21H28N7O17P3. Gamma-glutamyl phosphate reductase, encoded by AO090011000955.
- L-glutamate 5-semialdehyde_C5H9NO3 ⇌ H2O_H2O + (S)-1-pyrroline-5-carboxylate_C5H7NO2. Spontaneous conversion, no gene assigned.
- H2O_H2O + N2-acetyl-L-ornithine_C7H14N2O3 → acetate_C2H4O2 + L-ornithine_C5H12N2O2. Acetylornithine deacetylase, encoded by AO090005001108.
- 2-oxoglutarate_C5H6O5 + L-ornithine_C5H12N2O2 → L-glutamate_C5H9NO4 + L-glutamate 5-semialdehyde_C5H9NO3. Ornithine aminotransferase, encoded by AO090023000628.
- L-ornithine_C5H12N2O2 → CO2_CO2 + putrescine_C4H12N2. Ornithine decarboxylase, encoded by AO090023000771.
- L-ornithine_C5H12N2O2 → CO2_CO2 + putrescine_C4H12N2. Ornithine decarboxylase, encoded by AO090038000189.
- L-ornithine_C5H12N2O2 → CO2_CO2 + putrescine_C4H12N2. Ornithine decarboxylase, encoded by AO090026000380.
- H2O_H2O + N2-acetyl-L-ornithine_C7H14N2O3 → acetate_C2H4O2 + L-ornithine_C5H12N2O2. Acetylornithine deacetylase, encoded by AO090003000058.
- agmatine_C5H14N4 + H2O_H2O → putrescine_C4H12N2 + urea_CH4N2O. Agmatinase, encoded by AO090001000694 and AO090120000455 and AO090701000422.
- NADPH_C21H30N7O17P3 + (S)-1-pyrroline-5-carboxylate_C5H7NO2 → L-proline_C5H9NO2 + NADP(+)_C21H28N7O17P3. Pyrroline-5-carboxylate reductase, encoded by AO090012000119.
- 2-oxoglutarate_C5H6O5 + oxygen + L-proline_C5H9NO2 → CO2_CO2 + trans-4-hydroxy-L-proline_C5H9NO3 + succinate_C4H6O4. Proline hydroxylase, encoded by AO090003000761.
- L-proline_C5H9NO2 → D-proline_C5H9NO2. Proline racemase, encoded by AO090010000012.
- L-proline_C5H9NO2 → D-proline_C5H9NO2. Proline racemase, encoded by AO090010000067.
- L-proline_C5H9NO2 → D-proline_C5H9NO2. Proline racemase, encoded by AO090103000370.
- ATP_C10H16N5O13P3 + L-proline_C5H9NO2 + transfer RNA → AMP_C10H14N5O7P + L-prolyl-tRNA(Pro) + diphosphate_H4O7P2. Prolyl-tRNA synthetase, encoded by AO090012000200.
- L-aspartate_C4H7NO4 + ATP_C10H16N5O13P3 + L-citrulline_C6H13N3O3 ⇌ AMP_C10H14N5O7P + N-(L-arginino)succinate_C10H18N4O6 + diphosphate_H4O7P2. Argininosuccinate synthase, encoded by AO090023000395.
- N-(L-arginino)succinate_C10H18N4O6 ⇌ L-arginine_C6H14N4O2 + fumarate_C4H4O4. Argininosuccinate lyase, encoded by AO090020000418.
- L-arginine_C6H14N4O2 → L-ornithine_C5H12N2O2 + urea_CH4N2O. Arginase, encoded by AO090003000697.
- L-arginine_C6H14N4O2 → L-ornithine_C5H12N2O2 + urea_CH4N2O. Arginase, encoded by AO090011000557.
- L-arginine_C6H14N4O2 → agmatine_C5H14N4 + CO2_CO2. Arginine decarboxylase, no gene assigned.
- L-arginine_C6H14N4O2 + hydrogen_H2 + NADPH_C21H30N7O17P3 + oxygen → L-citrulline_C6H13N3O3 + oxidonitrate_NO + NADP(+)_C21H28N7O17P3. Nitric-oxide synthase, encoded by AO090138000170.
- L-arginine_C6H14N4O2 + ATP_C10H16N5O13P3 + transfer RNA → L-arginyl-tRNA(Arg) + AMP_C10H14N5O7P + diphosphate_H4O7P2. Arginyl-tRNA synthetase, encoded by AO090026000140.
- ATP_C10H16N5O13P3 + L-proline_C5H9NO2 + transfer RNA → AMP_C10H14N5O7P + L-prolyl-tRNA(Pro) + diphosphate_H4O7P2. Prolyl-tRNA synthetase, encoded by AO090038000342.
- NADPH_C21H30N7O17P3 + (S)-1-pyrroline-5-carboxylate_C5H7NO2 → L-proline_C5H9NO2 + NADP(+)_C21H28N7O17P3. Pyrroline-5-carboxylate reductase, encoded by AO090120000046.
- NADPH_C21H30N7O17P3 + (S)-1-pyrroline-5-carboxylate_C5H7NO2 → L-proline_C5H9NO2 + NADP(+)_C21H28N7O17P3. Pyrroline-5-carboxylate reductase, encoded by AO090005000035.
- NADPH_C21H30N7O17P3 + (S)-1-pyrroline-5-carboxylate_C5H7NO2 → L-proline_C5H9NO2 + NADP(+)_C21H28N7O17P3. Pyrroline-5-carboxylate reductase, encoded by AO090206000124.